AGORA2 Erysipelothrix rhusiopathiae str Fujisawa: Pentose and glucuronate interconversions
Organism: Erysipelothrix rhusiopathiae str Fujisawa
3 reactions and 4 genes.

1. L-arabinitol:NADP oxidoreductase (ABTOXy), EC 1.1.1.21
   L-arabinitol + NADP+ ⇌ L-arabinose + H+ + NADPH  (cytosol)
   Genes: ERH_RS00365 or ERH_RS03640

2. 2-dehydro-3-deoxygluconokinase (DDGLK), EC 2.7.1.178, 2.7.1.45
   2-Dehydro-3-deoxy-D-gluconate + ATP → 2-Dehydro-3-deoxy-D-gluconate 6-phosphate + ADP + H+  (cytosol)
   Genes: ERH_RS06330

3. L-ribulose-phosphate 4-epimerase (RBP4E), EC 5.1.3.4
   L-Ribulose 5-phosphate ⇌ D-xylulose 5-phosphate(2-)  (cytosol)
   Genes: ERH_RS03700